One subsystem of Model Exported from COBRA Toolbox (emilpaulitz/PCM), a genome-scale metabolic model of an organism or community that the file does not name: 4 reactions and 4 genes.

1. Gln synthetase, EC 6.3.1.2
   Adenosine 5-triphosphate + Glutamate + Ammonia + 1.55063 prot_G01309 → Adenosine 5-diphosphate + Orthophosphate + Glutamine + H+, proton  (chloroplast)
   Genes: ATTul_0_5G35710
   Rhea 16169, 16170; KEGG R00253; MetaNetX MNXR100024

2. L-glutamate:ferredoxin oxidoreductase (transaminating), EC 1.4.7.1
   alpha-Ketoglutarate, 2-Oxoglutarate + Glutamine + 2 H+, proton + 2 Reduced ferredoxin + 0.30047 prot_G00565 → 2 Glutamate + 2 Oxidized ferredoxin  (chloroplast)
   Genes: ATTul_0_2G40030
   KEGG R00021; MetaNetX MNXR100245

3. L-glutamate:ferredoxin oxidoreductase (transaminating), EC 1.4.7.1
   alpha-Ketoglutarate, 2-Oxoglutarate + Glutamine + 2 H+, proton + 2 Reduced ferredoxin + 0.298901 prot_G01443 → 2 Glutamate + 2 Oxidized ferredoxin  (chloroplast)
   Genes: ATTul_0_5G12960
   KEGG R00021; MetaNetX MNXR100245

4. L-glutamate:ferredoxin oxidoreductase (transaminating), EC 1.4.7.1
   alpha-Ketoglutarate, 2-Oxoglutarate + Glutamine + 2 H+, proton + 2 Reduced ferredoxin + 0.40953 prot_G01286 → 2 Glutamate + 2 Oxidized ferredoxin  (chloroplast)
   Genes: ATTul_0_5G51990
   KEGG R00021; MetaNetX MNXR100245

Genes: ATTul_0_5G35710, ATTul_0_2G40030, ATTul_0_5G12960, ATTul_0_5G51990

Subsystem: MetaCyc:ammonia assimilation cycle II